De Novo Triacylglycerol Biosynthesis TG(i-20:0/a-15:0/i-13:0) (SMP0040262, PW041166)

Organism: Homo sapiens
Category: Metabolic

Description
A triglyceride (TG, triacylglycerol, TAG, or triacylglyceride) is an ester derived from glycerol and three fatty acids. Triglycerides are the main constituents of body fat in humans and other animals, as well as vegetable fat. They are also present in the blood to enable the bidirectional transference of adipose fat and blood glucose from the liver, and are a major component of human skin oils. (Wikipedia) De novo biosynthesis of triglycerides is also known as the phosphatidic acid pathway, and it is mainly associated with the liver and adipose tissue. All membrane-localized enzymes are coloured dark green in the image. First, dihydroxyacetone phosphate (or glycerone phosphate) from glycolysis is used by the cytosolic enzyme glycerol-3-phosphate dehydrogenase [NAD(+)] to synthesize sn-glycerol 3-phosphate. Second, the mitochondrial outer membrane enzyme glycerol-3-phosphate acyltransferase esterifies an acyl-group to the sn-1 position of sn-glycerol 3-phosphate to form 1-acyl-sn-glycerol 3-phosphate (lysophosphatidic acid or LPA). The next three steps are localized to the endoplasmic reticulum membrane. The enzyme 1-acyl-sn-glycerol-3-phosphate acyltransferase converts LPA into phosphatidic acid (1,2-diacyl-sn-glycerol 3-phosphate) by esterifying an acyl-group to the sn-2 position of the glycerol backbone. Next, magnesium-dependent phosphatidate phosphatase catalyzes the conversion of phosphatidic acid into diacylglycerol. Last, the enzyme diacylglycerol O-acyltransferase synthesizes triacylglycerol from diacylglycerol and a fatty acyl-CoA.

Steps
1. NADH + Dihydroxyacetone phosphate + Hydrogen Ion => NAD + Glycerol 3-phosphate; enzyme: Glycerol-3-phosphate dehydrogenase [NAD(+)], cytoplasmic (GPD1)
2. Isoeicosanoyl-CoA + Glycerol 3-phosphate => Coenzyme A + LPA(i-20:0/0:0); enzyme: Glycerol-3-phosphate acyltransferase 1, mitochondrial (GPAM)
3. Anteisopentadecanoyl-CoA + LPA(i-20:0/0:0) => Coenzyme A + PA(i-20:0/a-15:0); enzyme: 1-acyl-sn-glycerol-3-phosphate acyltransferase alpha (AGPAT1)
4. Water + PA(i-20:0/a-15:0) => DG(i-20:0/a-15:0/0:0) + Phosphate; enzyme: Phosphatidate phosphatase LPIN1 (LPIN1)
5. DG(i-20:0/a-15:0/0:0) + Isotridecanoyl-CoA => Coenzyme A + TG(i-20:0/a-15:0/i-13:0); enzyme: Diacylglycerol O-acyltransferase 1 (DGAT1)

Linked pathways
Glycolysis via Dihydroxyacetone phosphate

Proteins
Glycerol-3-phosphate acyltransferase 1, mitochondrial (GPAM, Q9HCL2); Glycerol-3-phosphate dehydrogenase [NAD(+)], cytoplasmic (GPD1, P21695); 1-acyl-sn-glycerol-3-phosphate acyltransferase alpha (AGPAT1, Q99943); Diacylglycerol O-acyltransferase 1 (DGAT1, O75907); Phosphatidate phosphatase LPIN1 (LPIN1, Q14693)

Metabolites
Anteisopentadecanoyl-CoA; Coenzyme A; DG(i-20:0/a-15:0/0:0); Dihydroxyacetone phosphate; Glycerol 3-phosphate; Hydrogen Ion; Isoeicosanoyl-CoA; Isotridecanoyl-CoA; LPA(i-20:0/0:0); NAD; NADH; PA(i-20:0/a-15:0); Phosphate; TG(i-20:0/a-15:0/i-13:0); Water

References
PMID 18238778, PMID 21873652, PMID 16214399, PMID 8944226, PMID 24549054, PMID 7772607, PMID 14702039, PMID 17974005